Valine, leucine, and isoleucine metabolism in Aquifex aeolicus VF5
Subsystem of No description (dengxiao01/model_contorl), a genome-scale metabolic model of Aquifex aeolicus VF5. It holds 4 reactions and 4 genes.
The model file names no subsystems; reactions are grouped by the subsystem or pathway that their identifiers have in BiGG, VMH, KEGG or MetaCyc, so a group may be only a fragment of its pathway.

1. mnxr145320, EC 1.1.1.86
   (2R,3R)-2,3-dihydroxy-3-methylpentanoate + NADP(+) <-> H(+) + (S)-2-ethyl-2-hydroxy-3-oxobutanoate + NADPH  (generic compartment 1)
   Genes: ilvC;aq_1245

2. mnxr146819, EC 2.2.1.6, 4.1.3.18
   (2S)-2-acetolactate + CO2 <-> H(+) + 2 pyruvate  (generic compartment 1)
   Genes: ilvH;aq_1851

3. mnxr188277, EC 2.3.3.13, 4.1.3.12
   acetyl-CoA + 3-methyl-2-oxobutanoate + H2O <-> H(+) + CoA + (2S)-2-isopropylmalate  (generic compartment 1)
   Genes: leuA;aq_2090

4. mnxr97358, EC 4.2.1.9
   3-methyl-2-oxobutanoate + H2O <-> (2R)-2,3-dihydroxy-3-methylbutanoate  (generic compartment 1)
   Genes: ilvD;aq_837

Genes: ilvC;aq_1245, ilvH;aq_1851, leuA;aq_2090, ilvD;aq_837